De Novo Triacylglycerol Biosynthesis TG(10:0/13:0/13:0) (SMP0104763, PW105804)

Organism: Rattus norvegicus
Category: Metabolic

Summary
A triglyceride (TG, triacylglycerol, TAG, or triacylglyceride) is an ester derived from glycerol and three fatty acids. Triglycerides are the main constituents of body fat in humans and other animals, as well as vegetable fat. They are also present in the blood to enable the bidirectional transference of adipose fat and blood glucose from the liver, and are a major component of human skin oils (Wikipedia). De novo biosynthesis of triglycerides is also known as the phosphatidic acid pathway, and it is mainly associated with the liver and adipose tissue. All membrane-localized enzymes are coloured dark green in the image. First, dihydroxyacetone phosphate (or glycerone phosphate) from glycolysis is used by the cytosolic enzyme glycerol-3-phosphate dehydrogenase [NAD(+)] to synthesize sn-glycerol 3-phosphate. Second, the mitochondrial outer membrane enzyme glycerol-3-phosphate acyltransferase esterifies an acyl-group to the sn-1 position of sn-glycerol 3-phosphate to form 1-acyl-sn-glycerol 3-phosphate (lysophosphatidic acid or LPA). The next three steps are localized to the endoplasmic reticulum membrane. The enzyme 1-acyl-sn-glycerol-3-phosphate acyltransferase converts LPA into phosphatidic acid (1,2-diacyl-sn-glycerol 3-phosphate) by esterifying an acyl-group to the sn-2 position of the glycerol backbone. Next, magnesium-dependent phosphatidate phosphatase catalyzes the conversion of phosphatidic acid into diacylglycerol. Last, the enzyme diacylglycerol O-acyltransferase synthesizes triacylglycerol from diacylglycerol and a fatty acyl-CoA.

Steps
1. NADH + Dihydroxyacetone phosphate + Hydrogen Ion => NAD + Glycerol 3-phosphate; enzyme: Glycerol-3-phosphate dehydrogenase [NAD(+)], cytoplasmic (Gpd1l)
2. Decanoyl-CoA + Glycerol 3-phosphate => Coenzyme A + LPA(10:0/0:0); enzyme: Glycerol-3-phosphate acyltransferase 2, mitochondrial (Gpat2)
3. Transport: LPA(10:0/0:0) [Mitochondrial Outer Membrane] => LPA(10:0/0:0) [Endoplasmic Reticulum Membrane]
4. Tridecanoyl-CoA + LPA(10:0/0:0) => Coenzyme A + PA(10:0/13:0); enzyme: 1-acylglycerol-3-phosphate O-acyltransferase 1
5. Water + PA(10:0/13:0) => DG(10:0/13:0/0:0) + Phosphate; enzyme: Lipin 2
6. DG(10:0/13:0/0:0) + Tridecanoyl-CoA => Coenzyme A + TG(10:0/13:0/13:0); enzyme: Diacylglycerol O-acyltransferase (Dgat1)

Linked pathways
Glycolysis via Dihydroxyacetone phosphate

Proteins
Glycerol-3-phosphate dehydrogenase [NAD(+)] (Gpd1l, D3ZAP9); Glycerol-3-phosphate acyltransferase 2, mitochondrial (Gpat2, D3ZI76); 1-acylglycerol-3-phosphate O-acyltransferase 1; Lipin 2; Diacylglycerol O-acyltransferase 1 (Dgat1, Q9ERM3)

Metabolites
Coenzyme A; DG(10:0/13:0/0:0); Decanoyl-CoA; Dihydroxyacetone phosphate; Glycerol 3-phosphate; Hydrogen Ion; LPA(10:0/0:0); NAD; NADH; PA(10:0/13:0); Phosphate; TG(10:0/13:0/13:0); Tridecanoyl-CoA; Water